Aminobenzoate degradation in Rickettsia prowazekii str. Breinl
Subsystem of 1290428.3 (emmamglass/PATHGENN), a genome-scale metabolic model of Rickettsia prowazekii str. Breinl. It holds 3 reactions and 4 genes.
The model file names no subsystems; reactions are grouped by the subsystem or pathway that their identifiers have in BiGG, VMH, KEGG or MetaCyc, so a group may be only a fragment of its pathway.
Gene identifiers with a prefix, such as rpr:RP541, appear to be sequence matches in KEGG and can belong to other species.

1. 4-Hydroxybenzoate Carboxy-Lyase (Phenol-Forming) (rxn00921_c), EC 4.1.1.61
   4-Hydroxybenzoate + H+ -> Phenol + CO2  (cytosol)
   Genes: rpr:RP541

2. 4-Nitrophenylphosphatase (rxn27618_c), EC 3.1.3.1, 3.1.3.2, 3.1.3.41
   4-Nitrophenyl phosphate + H2O <-> PNP + Phosphate  (cytosol)
   Genes: roc:HF520_08760

3. Acylamide aminohydrolase (rxn03869_c), EC 3.5.1.4
   Benzamide + H2O -> Benzoate + NH3  (cytosol)
   Genes: vei:Veis_0353 or lagg:B0E33_10030